Transport reactions in Homo sapiens (part 2 of 21)
Subsystem of blankName (saracardoso/Metabolic_Models), a genome-scale metabolic model of Homo sapiens. It holds 4034 reactions and 586 genes.

reaction | equation | compartment | EC | gene rule | PMID
MAR00078: Intracellular Transport | arachidonate [cytosol] => arachidonate [endoplasmic reticulum] | several | - | - | - Closed in the default model.
MAR02427: Utilized Transport | arachidonate [cytosol] + L-carnitine [endoplasmic reticulum] <=> arachidonate [endoplasmic reticulum] + L-carnitine [cytosol] | several | - | - | 17466261
MAR08676 | L-carnitine [cytosol] <=> L-carnitine [extracellular] | several | - | SLC22A4 or SLC22A5 | -
MAR08677 | L-carnitine [extracellular] + Na+ [extracellular] => L-carnitine [cytosol] + Na+ [cytosol] | several | - | SLC22A16 or SLC22A15 or SLC22A5 | - Closed in the default model.
MAR00158 | butyryl-CoA [mitochondria] + L-carnitine [cytosol] <=> butyryl-CoA [cytosol] + L-carnitine [mitochondria] | several | - | ELOVL5 or AGPAT4 or PNPLA3 or TAFAZZIN or LPCAT3 or LPGAT1 or MBOAT7 or ESCO1 or MBOAT2 or EGFR or OXSM or AGPAT3 or SLC33A1 or ELOVL6 or ESCO2 or LPCAT4 or HYAL3 or ELOVL2 | 14598172, 6361812, 8132483
MAR00157 | butyryl-CoA [cytosol] => butyryl-CoA [mitochondria] | several | - | - | - Closed in the default model.
MAR11304: Transport of Hexadecenoate (N-C16:1) via Carnitine Antiport, Mitochondrial | L-carnitine [mitochondria] + palmitolate [cytosol] => L-carnitine [cytosol] + palmitolate [mitochondria] | several | 2.7.1.91 | - | 22041191 Closed in the default model.
MAR02590 | L-carnitine [cytosol] => L-carnitine [mitochondria] | several | - | SLC25A20 or SLC22A5 | 10460205, 1296165, 16288981, 17466261, 2199597, 6219439, 6361812, 8353366
MAR03026 | L-carnitine [cytosol] <=> L-carnitine [peroxisome] | several | - | SLC22A5 | 10460205, 1296165, 16288981, 17466261, 2199597, 6219439, 6361812, 8353366
MAR04678: Esterification of Butyrylcoa to Butyrylcarnitine for Transport | butyryl-CoA + L-carnitine <=> CoA + O-butanoylcarnitine | peroxisome | - | CROT | 11356164, 15492013
MAR04674: Transport of Bytyrylcarnitine from Peroxisomes | O-butanoylcarnitine [peroxisome] <=> O-butanoylcarnitine [cytosol] | several | - | SLC25A20 | 11257506
MAR04677: Transport of Bytyrylcarnitine into Mitochondrial Matrix | O-butanoylcarnitine [cytosol] <=> O-butanoylcarnitine [mitochondria] | several | - | SLC25A20 | 11257506
MAR11257: Transport of Butyryl Carnitine | O-butanoylcarnitine [extracellular] <=> O-butanoylcarnitine [cytosol] | several | - | - | -
MAR04722: Esterification of Of Hexanoylcoa for Transport into Cytosol | hexanoyl-CoA + L-carnitine <=> CoA + Hexanoyl Carnitine | peroxisome | - | CROT | 15492013
MAR04726: Transport of Hexanoylcarnitine into Cytosol | Hexanoyl Carnitine [peroxisome] <=> Hexanoyl Carnitine [cytosol] | several | - | SLC25A20 | 11257506
MAR11261: Transport of Hexanoyl Carnitine | Hexanoyl Carnitine [extracellular] <=> Hexanoyl Carnitine [cytosol] | several | - | - | -
MAR02777 | L-carnitine [cytosol] <=> L-carnitine [endoplasmic reticulum] | several | - | SLC22A5 | 10460205, 1296165, 16288981, 17466261, 2199597, 6219439, 6361812, 8353366
MAR02429: Utilized Transport | L-carnitine [endoplasmic reticulum] + palmitate [cytosol] <=> L-carnitine [cytosol] + palmitate [endoplasmic reticulum] | several | - | - | 17466261
MAR00137: L-Carnitine Outward Transport (H+ Antiport) | H+ [extracellular] + L-carnitine [cytosol] => H+ [cytosol] + L-carnitine [extracellular] | several | - | SLC22A4 | 12883891 Closed in the default model.
MAR09875: Carnitine Transport by Atb0 | chloride [extracellular] + L-carnitine [extracellular] + 2 Na+ [extracellular] => chloride [cytosol] + L-carnitine [cytosol] + 2 Na+ [cytosol] | several | - | SLC6A14 | - Closed in the default model.
MAR05990 | chloride [cytosol] + K+ [cytosol] => chloride [extracellular] + K+ [extracellular] | several | - | SLC12A7 or SLC12A4 or SLC12A5 or SLC12A6 | 12739168, 8663127
MAR04956 | 2 chloride [extracellular] + K+ [extracellular] + Na+ [extracellular] => 2 chloride [cytosol] + K+ [cytosol] + Na+ [cytosol] | several | - | SLC12A2 or SLC12A1 | 12739168, 8640224
MAR01525: Bicarbonate Transport (HCl/ (Hcl/NaHCO3 Exchange) | chloride [cytosol] + H+ [cytosol] + HCO3- [extracellular] + Na+ [extracellular] => chloride [extracellular] + H+ [extracellular] + HCO3- [cytosol] + Na+ [cytosol] | several | - | SLC4A8 or SLC4A10 | 14722772 Closed in the default model.
MAR05454 | chloride [extracellular] + 2 Na+ [extracellular] + taurine [extracellular] => chloride [cytosol] + 2 Na+ [cytosol] + taurine [cytosol] | several | - | SLC6A6 | 12719981
MAR09873: Betaine Transport by Bgt | betaine [extracellular] + chloride [extracellular] + Na+ [extracellular] <=> betaine [cytosol] + chloride [cytosol] + Na+ [cytosol] | several | - | SLC6A12 | -
MAR08890 | betaine [cytosol] => betaine [mitochondria] | several | - | - | - Closed in the default model.
MAR09886: GABA Transport by Bgt | 4-aminobutyrate [extracellular] + chloride [extracellular] + Na+ [extracellular] <=> 4-aminobutyrate [cytosol] + chloride [cytosol] + Na+ [cytosol] | several | - | SLC6A12 | -
MAR07738 | 3 4-aminobutyrate [cytosol] + ATP [cytosol] + H2O [cytosol] => 3 4-aminobutyrate [extracellular] + ADP [cytosol] + H+ [cytosol] + Pi [cytosol] | several | - | SLC32A1 | - Closed in the default model.
MAR04691 | 4-aminobutyrate [extracellular] + 2 Na+ [extracellular] => 4-aminobutyrate [cytosol] + 2 Na+ [cytosol] | several | - | SLC6A13 or SLC6A12 or SLC6A11 or SLC6A1 | - Closed in the default model.
MAR04692 | 4-aminobutyrate [cytosol] <=> 4-aminobutyrate [mitochondria] | several | - | - | -
MAR01314: GABA Secretion via Secretory Vesicle (ATP Driven) | 4-aminobutyrate [cytosol] + ATP [cytosol] + H2O [cytosol] => 4-aminobutyrate [extracellular] + ADP [cytosol] + H+ [cytosol] + Pi [cytosol] | several | - | SLC32A1 | 12750892, 15383652 Closed in the default model.
MAR08354 | 4-aminobutyrate [extracellular] + H+ [extracellular] => 4-aminobutyrate [cytosol] + H+ [cytosol] | several | - | SLC36A1 | -
MAR09604 | 4-aminobutyrate [extracellular] + 2 chloride [extracellular] + 3 Na+ [extracellular] => 4-aminobutyrate [cytosol] + 2 chloride [cytosol] + 3 Na+ [cytosol] | several | - | SLC6A12 | - Closed in the default model.
MAR10379: Transport of L-Cysteate, Taurine Transport System | chloride [extracellular] + 2 Na+ [extracellular] + L-cysteate [extracellular] <=> chloride [cytosol] + L-cysteate [cytosol] + 2 Na+ [cytosol] | several | - | - | 4716833
MAR11450: 2-Methylbutyrylglycine Transport, Extracellular | chloride [cytosol] + 3 Na+ [cytosol] + 2-methylbutyrylglycine [cytosol] => chloride [extracellular] + 3 Na+ [extracellular] + 2-methylbutyrylglycine [extracellular] | several | - | SLC6A5 | 16899062, 2345678, 15817498, 12719981 Closed in the default model.
MAR05455 | chloride [extracellular] + glycine [extracellular] + 2 Na+ [extracellular] => chloride [cytosol] + glycine [cytosol] + 2 Na+ [cytosol] | several | - | SLC6A9 or SLC6A14 | 12719981 Closed in the default model.
MAR11453: 3-Methyl-Crotonyl-Glycine Transport, Extracellular | chloride [cytosol] + 3 Na+ [cytosol] + 3-methylcrotonoylglycine [cytosol] => chloride [extracellular] + 3 Na+ [extracellular] + 3-methylcrotonoylglycine [extracellular] | several | - | SLC6A5 | 20649585, 12719981 Closed in the default model.
MAR05457 | chloride [extracellular] + glycine [extracellular] + 3 Na+ [extracellular] => chloride [cytosol] + glycine [cytosol] + 3 Na+ [cytosol] | several | - | SLC6A5 | - Closed in the default model.
MAR11456: Isovalerylglycine Transport, Extracellular | chloride [cytosol] + 3 Na+ [cytosol] + isovalerylglycine [cytosol] <=> chloride [extracellular] + 3 Na+ [extracellular] + isovalerylglycine [extracellular] | several | - | SLC6A5 | 20649585, 12719981
MAR06058 | chloride [extracellular] => chloride [cytosol] | several | - | SLC26A7 or SLC26A9 | 12811560 Closed in the default model.
MAR13077: CLCFTRtm | chloride [cytosol] => chloride [mitochondria] | several | - | - | - Closed in the default model.
MAR13027: Chloride Hydroxide Mitochondrial Transport | hydroxide [cytosol] + chloride [mitochondria] => chloride [cytosol] + hydroxide [mitochondria] | several | - | - | - Closed in the default model.
MAR08747 | 2 hydroxide [mitochondria] + thiamin-PP [cytosol] => 2 hydroxide [cytosol] + thiamin-PP [mitochondria] | several | - | - | - Closed in the default model.
MAR06533 | 2 chloride [extracellular] + hydroxide [cytosol] => 2 chloride [cytosol] + hydroxide [extracellular] | several | - | SLC26A6 | -
MAR07682 | 5-formyl-THF [cytosol] + hydroxide [extracellular] <=> 5-formyl-THF [extracellular] + hydroxide [cytosol] | several | - | SLC19A1 | 9602167
MAR00050: 5-Formyltetrahydrofolate Transport via Anion Exchange | 5-formyl-THF [extracellular] + H2O [cytosol] <=> 5-formyl-THF [cytosol] + H2O [extracellular] | several | - | SLC19A1 | 11375437, 14770311
MAR07683 | 5-methyl-THF [cytosol] + hydroxide [extracellular] <=> 5-methyl-THF [extracellular] + hydroxide [cytosol] | several | - | SLC19A1 | 9602167
MAR00053: 5-Methyltetrahydrofolate Transport via Anion Exchange | 5-methyl-THF [extracellular] + H2O [cytosol] <=> 5-methyl-THF [cytosol] + H2O [extracellular] | several | - | SLC19A1 | 11375437, 14770311
MAR03916 | 5-methyl-THF [cytosol] => 5-methyl-THF [extracellular] | several | - | FOLR1 or FOLR3 | - Closed in the default model.
MAR07684 | folate [cytosol] + hydroxide [extracellular] <=> folate [extracellular] + hydroxide [cytosol] | several | - | SLC19A1 | 9602167
MAR05007 | folate [extracellular] => folate [cytosol] | several | - | FOLR1 or FOLR3 or FOLR2 | 14739191, 14977409, 14998787, 16109384, 16171773, 16750224 Closed in the default model.
MAR05006 | folate [cytosol] => folate [mitochondria] | several | - | - | 14739191, 14977409, 14998787, 16109384, 16171773, 16750224 Closed in the default model.
MAR01047: Folate Transport via Anion Antiport | folate [extracellular] + H2O [cytosol] <=> folate [cytosol] + H2O [extracellular] | several | 3.1.3.11 | SLC19A1 | 11375437, 14770311
MAR09882: Folate Transport by ABCa11 | ATP [cytosol] + folate [cytosol] + H2O [cytosol] => ADP [cytosol] + folate [extracellular] + H+ [cytosol] + Pi [cytosol] | several | - | ABCB4 or ABCC2 or ABCC1 or ABCC5 or ABCG2 or ABCC11 or ABCC4 | - Closed in the default model.
MAR06893: Transport of Folate | folate [extracellular] + H+ [extracellular] => folate [cytosol] + H+ [cytosol] | several | - | SLC46A1 | 19762432
MAR09883: Folate Transport by Oat1 | AKG [cytosol] + folate [extracellular] + Na+ [extracellular] => AKG [extracellular] + folate [cytosol] + Na+ [cytosol] | several | - | SLC22A6 | - Closed in the default model.
MAR11734: Transport of Glutarate, Extracellular, Antiport | AKG [extracellular] + Glutarate [cytosol] => AKG [cytosol] + Glutarate [extracellular] | several | - | SLC22A8 | - Closed in the default model.
MAR11811: Transport by Oat1/Oat3 into Extracellular Space | AKG [cytosol] + 5-hydroxytryptophol [extracellular] <=> 5-hydroxytryptophol [cytosol] + AKG [extracellular] | several | - | SLC22A8 or SLC22A6 | 14737013
MAR09884: Folate Transport by Oats | folate [extracellular] + sulfate [cytosol] => folate [cytosol] + sulfate [extracellular] | several | - | SLC22A7 or SLC22A8 or SLC22A11 | - Closed in the default model.
MAR04946 | 2 HCO3- [cytosol] + sulfate [extracellular] => 2 HCO3- [extracellular] + sulfate [cytosol] | several | - | SLC26A3 or SLC26A8 or SLC26A1 or SLC26A7 or SLC26A2 or SLC26A9 or SLC26A11 | 12759755 Closed in the default model.
MAR06131 | estrone 3-sulfate [extracellular] + HCO3- [cytosol] + S-glutathionyl-2-4-dinitrobenzene [cytosol] <=> estrone 3-sulfate [cytosol] + HCO3- [extracellular] + S-glutathionyl-2-4-dinitrobenzene [extracellular] | several | - | SLCO1B1 | 14579113, 11076396
MAR07944 | estrone 3-sulfate [cytosol] => estrone 3-sulfate [endoplasmic reticulum] | several | - | - | - Closed in the default model.
MAR09880: Estrone-Sulphate Transport by ABCa11 | ATP [cytosol] + estrone 3-sulfate [cytosol] + H2O [cytosol] => ADP [cytosol] + estrone 3-sulfate [extracellular] + H+ [cytosol] + Pi [cytosol] | several | - | ABCC11 | - Closed in the default model.
MAR06129 | estrone 3-sulfate [extracellular] + HCO3- [cytosol] => estrone 3-sulfate [cytosol] + HCO3- [extracellular] | several | - | SLCO1A2 or SLCO4A1 or SLCO1B3 or SLCO1B1 or SLCO2B1 or SLCO1C1 or SLCO3A1 | - Closed in the default model.
MAR06137 | bilirubin-bisglucuronoside [extracellular] + HCO3- [cytosol] + S-glutathionyl-2-4-dinitrobenzene [cytosol] <=> bilirubin-bisglucuronoside [cytosol] + HCO3- [extracellular] + S-glutathionyl-2-4-dinitrobenzene [extracellular] | several | - | SLCO1B1 | 14579113, 11076396
MAR06250 | bilirubin-bisglucuronoside [cytosol] => bilirubin-bisglucuronoside [extracellular] | several | - | SLC22A10 | 12883891, 12856180, 11023036, 1554704, 18021224, 4553030, 793184, 8725559, 8781017, 12739169 Closed in the default model.
MAR06104 | bilirubin-bisglucuronoside [extracellular] + GSH [cytosol] + HCO3- [cytosol] => bilirubin-bisglucuronoside [cytosol] + GSH [extracellular] + HCO3- [extracellular] | several | - | SLCO1B1 | 11076394, 11076396, 14579113 Closed in the default model.
MAR00089: Glucuronidated Compound Transport | bilirubin-bisglucuronoside [cytosol] <=> bilirubin-bisglucuronoside [endoplasmic reticulum] | several | - | - | -
MAR01895 | ATP [endoplasmic reticulum] + bilirubin-bisglucuronoside [endoplasmic reticulum] + H2O [endoplasmic reticulum] => ADP [endoplasmic reticulum] + bilirubin-bisglucuronoside [extracellular] + H+ [endoplasmic reticulum] + Pi [endoplasmic reticulum] | several | - | ABCC2 or ABCC1 or ABCC3 | 16983557, 16847695
MAR06136 | bilirubin-bisglucuronoside [extracellular] + glutathionyl-leukotriene C4 [cytosol] + HCO3- [cytosol] => bilirubin-bisglucuronoside [cytosol] + glutathionyl-leukotriene C4 [extracellular] + HCO3- [extracellular] | several | - | SLCO1B1 | 14579113, 11076396 Closed in the default model.
MAR06184 | glutathionyl-leukotriene C4 [cytosol] + HCO3- [cytosol] + prostaglandin D2 [extracellular] <=> glutathionyl-leukotriene C4 [extracellular] + HCO3- [extracellular] + prostaglandin D2 [cytosol] | several | - | SLCO1B1 | 14579113, 11076396
MAR06190 | glutathionyl-leukotriene C4 [cytosol] + HCO3- [cytosol] + prostaglandin E1 [extracellular] <=> glutathionyl-leukotriene C4 [extracellular] + HCO3- [extracellular] + prostaglandin E1 [cytosol] | several | - | SLCO1B1 | 14579113, 11076396
MAR06196 | glutathionyl-leukotriene C4 [cytosol] + HCO3- [cytosol] + prostaglandin F1alpha [extracellular] <=> glutathionyl-leukotriene C4 [extracellular] + HCO3- [extracellular] + prostaglandin F1alpha [cytosol] | several | - | SLCO1B1 | 14579113, 11076396
MAR06199 | glutathionyl-leukotriene C4 [cytosol] + HCO3- [cytosol] + prostaglandin F2alpha [extracellular] <=> glutathionyl-leukotriene C4 [extracellular] + HCO3- [extracellular] + prostaglandin F2alpha [cytosol] | several | - | SLCO1B1 | 14579113, 11076396
MAR06143 | 20-hydroxy-arachidonate [cytosol] + HCO3- [extracellular] + S-glutathionyl-2-4-dinitrobenzene [extracellular] => 20-hydroxy-arachidonate [extracellular] + HCO3- [cytosol] + S-glutathionyl-2-4-dinitrobenzene [cytosol] | several | - | SLCO1B1 | 14579113, 11076396 Closed in the default model.
MAR01878 | HCO3- [cytosol] + taurocholate [extracellular] => HCO3- [extracellular] + taurocholate [cytosol] | several | - | SLCO1A2 or SLCO4A1 or SLCO1B3 or SLCO1B1 | -
MAR06144 | 20-hydroxy-arachidonate [cytosol] + HCO3- [extracellular] + S-glutathionyl-ethacrynic acid [extracellular] => 20-hydroxy-arachidonate [extracellular] + HCO3- [cytosol] + S-glutathionyl-ethacrynic acid [cytosol] | several | - | SLCO1B1 | 14579113, 11076396 Closed in the default model.
MAR01900 | HCO3- [cytosol] + noradrenaline [extracellular] + S-glutathionyl-ethacrynic acid [cytosol] => HCO3- [extracellular] + noradrenaline [cytosol] + S-glutathionyl-ethacrynic acid [extracellular] | several | - | SLC7A9 or SLCO1A2 or SLCO1B3 | 14579113 Closed in the default model.
MAR06146 | HCO3- [cytosol] + S-glutathionyl-2-4-dinitrobenzene [cytosol] + thromboxane B2 [extracellular] <=> HCO3- [extracellular] + S-glutathionyl-2-4-dinitrobenzene [extracellular] + thromboxane B2 [cytosol] | several | - | SLCO1B1 | 14579113, 11076396
MAR06156 | HCO3- [cytosol] + leukotriene E4 [extracellular] + S-glutathionyl-ethacrynic acid [cytosol] <=> HCO3- [extracellular] + leukotriene E4 [cytosol] + S-glutathionyl-ethacrynic acid [extracellular] | several | - | SLCO1B1 | 14579113, 11076396
MAR06164 | HCO3- [cytosol] + prostaglandin A1 [extracellular] + S-glutathionyl-2-4-dinitrobenzene [cytosol] <=> HCO3- [extracellular] + prostaglandin A1 [cytosol] + S-glutathionyl-2-4-dinitrobenzene [extracellular] | several | - | SLCO1B1 | 14579113, 11076396
MAR06221 | GSH [cytosol] + HCO3- [cytosol] + leukotriene A4 [extracellular] <=> GSH [extracellular] + HCO3- [extracellular] + leukotriene A4 [cytosol] | several | - | SLCO2A1 | 11076394, 11076396, 14579113
MAR02402: Resistance-Nodulation-Cell Division (Rnd) Tcdb:2.A.60.1.2 | GSH [cytosol] + HCO3- [cytosol] + 10-HETE [extracellular] <=> 10-HETE [cytosol] + GSH [extracellular] + HCO3- [extracellular] | several | - | SLCO2A1 | 11076394, 11076396, 14579113
MAR10409: Transport of W-Hydroxyl Arachidonic Acid, Active Transport | 10-HETE [cytosol] + ATP [cytosol] + H2O [cytosol] => ADP [cytosol] + H+ [cytosol] + Pi [cytosol] + 10-HETE [extracellular] | several | - | - | 24653705, 9831619, 5555776, 23104810 Closed in the default model.
MAR02396: Resistance-Nodulation-Cell Division (Rnd) Tcdb:2.A.60.1.5 | glutathionyl-leukotriene C4 [cytosol] + HCO3- [cytosol] + 10-HETE [extracellular] => 10-HETE [cytosol] + glutathionyl-leukotriene C4 [extracellular] + HCO3- [extracellular] | several | - | SLCO1B1 | 11076396, 14579113 Closed in the default model.
MAR10410: Transport of W-Hydroxyl Arachidonic Acid, Diffusion | 10-HETE [cytosol] => 10-HETE [extracellular] | several | - | - | - Closed in the default model.
MAR02398: Resistance-Nodulation-Cell Division (Rnd) Tcdb:2.A.60.1.5 | HCO3- [cytosol] + S-glutathionyl-2-4-dinitrobenzene [cytosol] + 10-HETE [extracellular] => 10-HETE [cytosol] + HCO3- [extracellular] + S-glutathionyl-2-4-dinitrobenzene [extracellular] | several | - | SLCO1B1 | 11076396, 14579113 Closed in the default model.
MAR09112: Transport of Phosphoenolpyruvate | HCO3- [extracellular] + PEP [cytosol] <=> HCO3- [cytosol] + PEP [extracellular] | several | 1.5.1.2 | - | -
MAR01902 | HCO3- [cytosol] + serotonin [extracellular] + S-glutathionyl-2-4-dinitrobenzene [cytosol] => HCO3- [extracellular] + serotonin [cytosol] + S-glutathionyl-2-4-dinitrobenzene [extracellular] | several | - | SLC7A9 or SLCO1A2 or SLCO1B3 | 14579113 Closed in the default model.
MAR10015: Transport of Deoxycholate, Antiport with Bicarbonate | 3alpha,12alpha-dihydroxy-5beta-cholanate [cytosol] + HCO3- [extracellular] => HCO3- [cytosol] + 3alpha,12alpha-dihydroxy-5beta-cholanate [extracellular] | several | - | - | 9334206 Closed in the default model.
MAR01903 | HCO3- [cytosol] + serotonin [extracellular] + S-glutathionyl-ethacrynic acid [cytosol] => HCO3- [extracellular] + serotonin [cytosol] + S-glutathionyl-ethacrynic acid [extracellular] | several | - | SLC7A9 or SLCO1A2 or SLCO1B3 | 14579113 Closed in the default model.
MAR10021: Transport of Taurodeoxycholate, Antiport with Bicarbonate | HCO3- [extracellular] + taurodeoxycholate [cytosol] => HCO3- [cytosol] + taurodeoxycholate [extracellular] | several | - | - | 9334206 Closed in the default model.
MAR01904 | acetylcholine [extracellular] + glutathionyl-leukotriene C4 [cytosol] + HCO3- [cytosol] => acetylcholine [cytosol] + glutathionyl-leukotriene C4 [extracellular] + HCO3- [extracellular] | several | - | SLC7A9 or SLCO1A2 or SLCO1B3 | 14579113 Closed in the default model.
MAR06245 | acetylcholine [cytosol] => acetylcholine [extracellular] | several | - | SLC22A2 or SLC22A3 or SLC22A1 | 12883891 Closed in the default model.
MAR01905 | acetylcholine [extracellular] + HCO3- [cytosol] + S-glutathionyl-2-4-dinitrobenzene [cytosol] => acetylcholine [cytosol] + HCO3- [extracellular] + S-glutathionyl-2-4-dinitrobenzene [extracellular] | several | - | SLC7A9 or SLCO1A2 or SLCO1B3 | 14579113 Closed in the default model.
MAR07681 | 3 acetylcholine [cytosol] + 2 ATP [cytosol] + 2 H2O [cytosol] => 3 acetylcholine [extracellular] + 2 ADP [cytosol] + 2 H+ [cytosol] + 2 Pi [cytosol] | several | - | SLC18A3 | - Closed in the default model.
MAR01906 | acetylcholine [extracellular] + HCO3- [cytosol] + S-glutathionyl-ethacrynic acid [cytosol] => acetylcholine [cytosol] + HCO3- [extracellular] + S-glutathionyl-ethacrynic acid [extracellular] | several | - | SLC7A9 or SLCO1A2 or SLCO1B3 | 14579113 Closed in the default model.
MAR08363 | acetylcholine [cytosol] => acetylcholine [nucleus] | several | - | - | - Closed in the default model.
MAR00058: Acetylcholine Secretion via Secretory Vesicle (ATP Driven) | acetylcholine [cytosol] + ATP [cytosol] + H2O [cytosol] => acetylcholine [extracellular] + ADP [cytosol] + H+ [cytosol] + Pi [cytosol] | several | - | SLC18A3 | 12827358, 15383652 Closed in the default model.
MAR06216 | acetylcholine [extracellular] + GSH [cytosol] + HCO3- [cytosol] => acetylcholine [cytosol] + GSH [extracellular] + HCO3- [extracellular] | several | - | SLCO1A2 and SLCO1B3 | 14579113 Closed in the default model.
MAR10156: Transport of 5Beta-Cholestane-3Alpha, 7Alpha, 12Alpha, 24S, 25-Pentol, Atiport with Bicarbonate | HCO3- [extracellular] + 5beta-cholestane-3alpha,7alpha,12alpha,24s,25-pentol [cytosol] => HCO3- [cytosol] + 5beta-cholestane-3alpha,7alpha,12alpha,24s,25-pentol [extracellular] | several | - | - | 9334206 Closed in the default model.
MAR01907 | dopamine [extracellular] + glutathionyl-leukotriene C4 [cytosol] + HCO3- [cytosol] => dopamine [cytosol] + glutathionyl-leukotriene C4 [extracellular] + HCO3- [extracellular] | several | - | SLC7A9 or SLCO1A2 or SLCO1B3 | 14579113 Closed in the default model.
MAR06732 | dopamine [cytosol] => dopamine [extracellular] | several | - | SLC22A2 or SLC22A3 or SLC29A4 or SLC22A1 | 12883891 Closed in the default model.
MAR01908 | dopamine [extracellular] + HCO3- [cytosol] + S-glutathionyl-2-4-dinitrobenzene [cytosol] => dopamine [cytosol] + HCO3- [extracellular] + S-glutathionyl-2-4-dinitrobenzene [extracellular] | several | - | SLC7A9 or SLCO1A2 or SLCO1B3 | 14579113 Closed in the default model.
MAR07636 | 2 ATP [cytosol] + 3 dopamine [cytosol] + 2 H2O [cytosol] => 2 ADP [cytosol] + 3 dopamine [extracellular] + 2 H+ [cytosol] + 2 Pi [cytosol] | several | - | SLC18A1 or SLC18A2 | - Closed in the default model.
MAR01909 | dopamine [extracellular] + HCO3- [cytosol] + S-glutathionyl-ethacrynic acid [cytosol] => dopamine [cytosol] + HCO3- [extracellular] + S-glutathionyl-ethacrynic acid [extracellular] | several | - | SLC7A9 or SLCO1A2 or SLCO1B3 | 14579113 Closed in the default model.
MAR00334: Secretion of Dopamine via Secretory Vesicle (ATP Driven) | ATP [cytosol] + dopamine [cytosol] + H2O [cytosol] => ADP [cytosol] + dopamine [extracellular] + H+ [cytosol] + Pi [cytosol] | several | 2.1.1.6 | SLC18A1 or SLC18A2 | 12827358, 15383652 Closed in the default model.
MAR06217 | dopamine [extracellular] + GSH [cytosol] + HCO3- [cytosol] => dopamine [cytosol] + GSH [extracellular] + HCO3- [extracellular] | several | - | SLCO1A2 and SLCO1B3 | 14579113 Closed in the default model.
MAR09878: Dopa Transport by Ent4 | dopamine [extracellular] + H+ [extracellular] <=> dopamine [cytosol] + H+ [cytosol] | several | - | SLC29A4 | -
MAR10362: Malonate Transport, Antiport with Bicarbonate | HCO3- [extracellular] + malonate [cytosol] => HCO3- [cytosol] + malonate [extracellular] | several | - | - | 3627105 Closed in the default model.
MAR04433 | glutathionyl-leukotriene C4 [cytosol] + HCO3- [cytosol] + histamine [extracellular] => glutathionyl-leukotriene C4 [extracellular] + HCO3- [extracellular] + histamine [cytosol] | several | - | SLCO1A2 and SLCO1B3 | 14579113 Closed in the default model.
MAR04999 | histamine [cytosol] => histamine [extracellular] | several | - | SLC22A2 or SLC22A3 or SLC22A1 | 12883891 Closed in the default model.
MAR04434 | HCO3- [cytosol] + histamine [extracellular] + S-glutathionyl-2-4-dinitrobenzene [cytosol] => HCO3- [extracellular] + histamine [cytosol] + S-glutathionyl-2-4-dinitrobenzene [extracellular] | several | - | SLCO1A2 and SLCO1B3 | 14579113 Closed in the default model.
MAR07633 | 2 ATP [cytosol] + 2 H2O [cytosol] + 3 histamine [cytosol] => 2 ADP [cytosol] + 2 H+ [cytosol] + 3 histamine [extracellular] + 2 Pi [cytosol] | several | - | SLC18A1 or SLC18A2 | -
MAR04435 | HCO3- [cytosol] + histamine [extracellular] + S-glutathionyl-ethacrynic acid [cytosol] => HCO3- [extracellular] + histamine [cytosol] + S-glutathionyl-ethacrynic acid [extracellular] | several | - | SLCO1A2 and SLCO1B3 | 14579113 Closed in the default model.
MAR01442: Histamine Secretion via Secretory Vesicle (ATP Driven) | ATP [cytosol] + H2O [cytosol] + histamine [cytosol] => ADP [cytosol] + H+ [cytosol] + histamine [extracellular] + Pi [cytosol] | several | 2.7.1.1 | SLC18A1 or SLC18A2 | 12827358, 15383652 Closed in the default model.
MAR04436 | GSH [cytosol] + HCO3- [cytosol] + histamine [extracellular] => GSH [extracellular] + HCO3- [extracellular] + histamine [cytosol] | several | - | SLCO1A2 and SLCO1B3 | 14579113 Closed in the default model.
MAR11777: S-Adenosyl-L-Methionine:Histamine N-Tele-Methyltransferase, Extracellular | histamine + SAM => H+ + SAH + N-methylhistamine | extracellular | - | HNMT | 12358773
MAR05432 | HCO3- [cytosol] + Na+ [cytosol] => HCO3- [extracellular] + Na+ [extracellular] | several | - | SLC4A7 | -
MAR05448 | HCO3- [cytosol] + 2 Na+ [cytosol] => HCO3- [extracellular] + 2 Na+ [extracellular] | several | - | SLC4A4 or SLC4A5 | 14722772 Closed in the default model.
MAR06061 | GSH [cytosol] + HCO3- [cytosol] + taurolithocholate [extracellular] => GSH [extracellular] + HCO3- [extracellular] + taurolithocholate [cytosol] | several | - | SLCO1A2 and SLCO1B3 | 11076394, 11076396, 14579113 Closed in the default model.
MAR11365: Transprot of Taurolithocholate, Peroxisomal | taurolithocholate [cytosol] => taurolithocholate [peroxisome] | several | - | - | - Closed in the default model.
MAR06062 | glycolithocholate [extracellular] + GSH [cytosol] + HCO3- [cytosol] => glycolithocholate [cytosol] + GSH [extracellular] + HCO3- [extracellular] | several | - | SLCO1A2 and SLCO1B3 | 11076394, 11076396, 14579113 Closed in the default model.
MAR06063 | GSH [cytosol] + HCO3- [cytosol] + ursodeoxycholate [extracellular] => GSH [extracellular] + HCO3- [extracellular] + ursodeoxycholate [cytosol] | several | - | SLCO1A2 and SLCO1B3 | 11076394, 11076396, 14579113 Closed in the default model.
MAR10453: Transport of Bile Acid, Ursodeoxycholate, Active Transport | ATP [cytosol] + H2O [cytosol] + ursodeoxycholate [cytosol] => ADP [cytosol] + H+ [cytosol] + Pi [cytosol] + ursodeoxycholate [extracellular] | several | - | ABCC2 or ABCB11 or ABCC3 or ABCC4 | 19498215 Closed in the default model.
MAR06078 | HCO3- [cytosol] + S-glutathionyl-2-4-dinitrobenzene [cytosol] + ursodeoxycholate [extracellular] => HCO3- [extracellular] + S-glutathionyl-2-4-dinitrobenzene [extracellular] + ursodeoxycholate [cytosol] | several | - | SLCO1A2 and SLCO1B3 | 11076394, 11076396, 14579113 Closed in the default model.
MAR06079 | HCO3- [cytosol] + S-glutathionyl-ethacrynic acid [cytosol] + ursodeoxycholate [extracellular] => HCO3- [extracellular] + S-glutathionyl-ethacrynic acid [extracellular] + ursodeoxycholate [cytosol] | several | - | SLCO1A2 and SLCO1B3 | 11076394, 11076396, 14579113 Closed in the default model.
MAR12306: Ursodeoxycholic acid transport via bicarbonate countertransport | HCO3- [cytosol] + ursodeoxycholate [extracellular] => HCO3- [extracellular] + ursodeoxycholate [cytosol] | several | - | SLCO1B3 or SLCO1B1 or SLC51A or SLC51B | 25210150, 26579438 Closed in the default model.
MAR12307: Ursodeoxycholic acid transport via sodium cotransport | 2 Na+ [extracellular] + ursodeoxycholate [extracellular] => 2 Na+ [cytosol] + ursodeoxycholate [cytosol] | several | - | SLC10A1 or SLC10A2 | 25210150, 26579438 Closed in the default model.
MAR06064 | GSH [cytosol] + HCO3- [cytosol] + tauroursodeoxycholate [extracellular] => GSH [extracellular] + HCO3- [extracellular] + tauroursodeoxycholate [cytosol] | several | - | SLCO1A2 and SLCO1B3 | 11076394, 11076396, 14579113 Closed in the default model.
MAR06065 | glycoursodeoxycholate [extracellular] + GSH [cytosol] + HCO3- [cytosol] => glycoursodeoxycholate [cytosol] + GSH [extracellular] + HCO3- [extracellular] | several | - | SLCO1A2 and SLCO1B3 | 11076394, 11076396, 14579113 Closed in the default model.
MAR06066 | GSH [cytosol] + HCO3- [cytosol] + sulfoglycolithocholate [extracellular] => GSH [extracellular] + HCO3- [extracellular] + sulfoglycolithocholate [cytosol] | several | - | SLCO1A2 and SLCO1B3 | 11076394, 11076396, 14579113 Closed in the default model.
MAR06067 | GSH [cytosol] + HCO3- [cytosol] + sulfotaurolithocholate [extracellular] => GSH [extracellular] + HCO3- [extracellular] + sulfotaurolithocholate [cytosol] | several | - | SLCO1A2 and SLCO1B3 | 11076394, 11076396, 14579113 Closed in the default model.
MAR06392 | ATP [cytosol] + H2O [cytosol] + sulfotaurolithocholate [cytosol] => ADP [cytosol] + H+ [cytosol] + Pi [cytosol] + sulfotaurolithocholate [extracellular] | several | - | ABCC1 | 17404808
MAR06090 | HCO3- [cytosol] + S-glutathionyl-2-4-dinitrobenzene [cytosol] + sulfotaurolithocholate [extracellular] => HCO3- [extracellular] + S-glutathionyl-2-4-dinitrobenzene [extracellular] + sulfotaurolithocholate [cytosol] | several | - | SLCO1A2 and SLCO1B3 | 11076394, 11076396, 14579113 Closed in the default model.
MAR06091 | HCO3- [cytosol] + S-glutathionyl-ethacrynic acid [cytosol] + sulfotaurolithocholate [extracellular] => HCO3- [extracellular] + S-glutathionyl-ethacrynic acid [extracellular] + sulfotaurolithocholate [cytosol] | several | - | SLCO1A2 and SLCO1B3 | 11076394, 11076396, 14579113 Closed in the default model.
MAR09621 | Na+ [extracellular] + sulfotaurolithocholate [extracellular] => Na+ [cytosol] + sulfotaurolithocholate [cytosol] | several | - | SLC10A6 | - Closed in the default model.
MAR06072 | HCO3- [cytosol] + S-glutathionyl-2-4-dinitrobenzene [cytosol] + taurolithocholate [extracellular] => HCO3- [extracellular] + S-glutathionyl-2-4-dinitrobenzene [extracellular] + taurolithocholate [cytosol] | several | - | SLCO1A2 and SLCO1B3 | 11076394, 11076396, 14579113 Closed in the default model.
MAR06073 | HCO3- [cytosol] + S-glutathionyl-ethacrynic acid [cytosol] + taurolithocholate [extracellular] => HCO3- [extracellular] + S-glutathionyl-ethacrynic acid [extracellular] + taurolithocholate [cytosol] | several | - | SLCO1A2 and SLCO1B3 | 11076394, 11076396, 14579113 Closed in the default model.
MAR06074 | glutathionyl-leukotriene C4 [cytosol] + glycolithocholate [extracellular] + HCO3- [cytosol] => glutathionyl-leukotriene C4 [extracellular] + glycolithocholate [cytosol] + HCO3- [extracellular] | several | - | SLCO1A2 and SLCO1B3 | 11076394, 11076396, 14579113 Closed in the default model.
MAR06076 | glycolithocholate [extracellular] + HCO3- [cytosol] + S-glutathionyl-ethacrynic acid [cytosol] => glycolithocholate [cytosol] + HCO3- [extracellular] + S-glutathionyl-ethacrynic acid [extracellular] | several | - | SLCO1A2 and SLCO1B3 | 11076394, 11076396, 14579113 Closed in the default model.
MAR06081 | HCO3- [cytosol] + S-glutathionyl-2-4-dinitrobenzene [cytosol] + tauroursodeoxycholate [extracellular] => HCO3- [extracellular] + S-glutathionyl-2-4-dinitrobenzene [extracellular] + tauroursodeoxycholate [cytosol] | several | - | SLCO1A2 and SLCO1B3 | 11076394, 11076396, 14579113 Closed in the default model.
MAR06082 | HCO3- [cytosol] + S-glutathionyl-ethacrynic acid [cytosol] + tauroursodeoxycholate [extracellular] => HCO3- [extracellular] + S-glutathionyl-ethacrynic acid [extracellular] + tauroursodeoxycholate [cytosol] | several | - | SLCO1A2 and SLCO1B3 | 11076394, 11076396, 14579113 Closed in the default model.
MAR06084 | glycoursodeoxycholate [extracellular] + HCO3- [cytosol] + S-glutathionyl-2-4-dinitrobenzene [cytosol] => glycoursodeoxycholate [cytosol] + HCO3- [extracellular] + S-glutathionyl-2-4-dinitrobenzene [extracellular] | several | - | SLCO1A2 and SLCO1B3 | 11076394, 11076396, 14579113 Closed in the default model.
MAR06085 | glycoursodeoxycholate [extracellular] + HCO3- [cytosol] + S-glutathionyl-ethacrynic acid [cytosol] => glycoursodeoxycholate [cytosol] + HCO3- [extracellular] + S-glutathionyl-ethacrynic acid [extracellular] | several | - | SLCO1A2 and SLCO1B3 | 11076394, 11076396, 14579113 Closed in the default model.
MAR06087 | HCO3- [cytosol] + S-glutathionyl-2-4-dinitrobenzene [cytosol] + sulfoglycolithocholate [extracellular] => HCO3- [extracellular] + S-glutathionyl-2-4-dinitrobenzene [extracellular] + sulfoglycolithocholate [cytosol] | several | - | SLCO1A2 and SLCO1B3 | 11076394, 11076396, 14579113 Closed in the default model.
MAR06088 | HCO3- [cytosol] + S-glutathionyl-ethacrynic acid [cytosol] + sulfoglycolithocholate [extracellular] => HCO3- [extracellular] + S-glutathionyl-ethacrynic acid [extracellular] + sulfoglycolithocholate [cytosol] | several | - | SLCO1A2 and SLCO1B3 | 11076394, 11076396, 14579113 Closed in the default model.
MAR06092 | glutathionyl-leukotriene C4 [cytosol] + HCO3- [cytosol] + sulfochenodeoxycholate [extracellular] => glutathionyl-leukotriene C4 [extracellular] + HCO3- [extracellular] + sulfochenodeoxycholate [cytosol] | several | - | SLCO1A2 and SLCO1B3 | 11076394, 11076396, 14579113 Closed in the default model.
MAR10454: Transport of Bile Acid, Sulfochenodeoxycholate, Active Transport | ATP [cytosol] + H2O [cytosol] + sulfochenodeoxycholate [cytosol] => ADP [cytosol] + H+ [cytosol] + Pi [cytosol] + sulfochenodeoxycholate [extracellular] | several | - | ABCC2 or ABCC3 or ABCG2 or ABCC4 | 19498215
MAR05439 | 2 Na+ [extracellular] + sulfochenodeoxycholate [extracellular] => 2 Na+ [cytosol] + sulfochenodeoxycholate [cytosol] | several | - | SLC10A1 or SLC10A2 | 11076396, 11819755, 17404808, 6384004 Closed in the default model.
MAR06093 | HCO3- [cytosol] + S-glutathionyl-2-4-dinitrobenzene [cytosol] + sulfochenodeoxycholate [extracellular] => HCO3- [extracellular] + S-glutathionyl-2-4-dinitrobenzene [extracellular] + sulfochenodeoxycholate [cytosol] | several | - | SLCO1A2 and SLCO1B3 | 11076394, 11076396, 14579113 Closed in the default model.
MAR06094 | HCO3- [cytosol] + S-glutathionyl-ethacrynic acid [cytosol] + sulfochenodeoxycholate [extracellular] => HCO3- [extracellular] + S-glutathionyl-ethacrynic acid [extracellular] + sulfochenodeoxycholate [cytosol] | several | - | SLCO1A2 and SLCO1B3 | 11076394, 11076396, 14579113 Closed in the default model.
MAR12182: Chenodeoxycholic acid 3-sulfate transport via bicarbonate countertransport | HCO3- [cytosol] + sulfochenodeoxycholate [extracellular] => HCO3- [extracellular] + sulfochenodeoxycholate [cytosol] | several | - | SLCO1B3 or SLCO1B1 | 19131563 Closed in the default model.
MAR06096 | HCO3- [cytosol] + thyroxine [extracellular] => HCO3- [extracellular] + thyroxine [cytosol] | several | - | SLCO1A2 or SLCO4A1 or SLCO1B1 or SLCO1C1 | - Closed in the default model.
MAR06055 | thyroxine [cytosol] => thyroxine [extracellular] | several | - | SLCO4A1 or SLCO1B1 or SLCO1C1 or SLC16A2 or SLCO3A1 | 12883891, 12856180, 11023036, 1554704, 18021224, 4553030, 793184, 8725559, 8781017, 12739169 Closed in the default model.
MAR06097 | GSH [cytosol] + HCO3- [cytosol] + thyroxine [extracellular] => GSH [extracellular] + HCO3- [extracellular] + thyroxine [cytosol] | several | - | SLCO1A2 and SLCO1B3 | 11076394, 11076396, 14579113 Closed in the default model.
MAR06112 | HCO3- [cytosol] + S-glutathionyl-2-4-dinitrobenzene [cytosol] + thyroxine [extracellular] => HCO3- [extracellular] + S-glutathionyl-2-4-dinitrobenzene [extracellular] + thyroxine [cytosol] | several | - | SLCO1A2 and SLCO1B3 | 14579113, 11076396 Closed in the default model.
MAR06113 | HCO3- [cytosol] + S-glutathionyl-ethacrynic acid [cytosol] + thyroxine [extracellular] => HCO3- [extracellular] + S-glutathionyl-ethacrynic acid [extracellular] + thyroxine [cytosol] | several | - | SLCO1A2 and SLCO1B3 | 14579113, 11076396 Closed in the default model.
MAR06098 | HCO3- [cytosol] + triiodothyronine [extracellular] => HCO3- [extracellular] + triiodothyronine [cytosol] | several | - | SLCO1A2 or SLCO4A1 or SLCO1B3 or SLCO1B1 or SLCO1C1 | - Closed in the default model.
MAR06056 | triiodothyronine [cytosol] => triiodothyronine [extracellular] | several | - | SLC16A2 | 12883891, 12856180, 11023036, 1554704, 18021224, 4553030, 793184, 8725559, 8781017, 12739169 Closed in the default model.